One subsystem of YL31 (AGStecher/OMM12-Resource), a genome-scale metabolic model of Flavonifractor plautii: 3 reactions and 3 genes.

1. 2-deoxy-D-ribose-5-phosphate acetaldehyde-lyase (D-glyceraldehyde-3-phosphate-forming), EC 4.1.2.4
   deoxyribose-5-phosphate <=> Acetaldehyde + Glyceraldehyde3-phosphate  (cytosol)
   Genes: QQR05385_1
   KEGG R01066; MetaNetX MNXR97787

2. acetaldehyde:NAD+ oxidoreductase (CoA-acetylating), EC 1.2.1.10
   NAD + CoA + Acetaldehyde <=> H+ + NADH + Acetyl-CoA  (cytosol)
   Genes: QQR04705_1 or QQR05618_1
   KEGG R00228; MetaNetX MNXR95210

3. butanal:NAD+ oxidoreductase (CoA-acylating), EC 1.2.1.10
   NAD + CoA + Butanal <=> H+ + NADH + Butyryl-CoA  (cytosol)
   Genes: QQR04705_1 or QQR05618_1
   KEGG R01172; MetaNetX MNXR96320

Subsystem: 2-deoxy-D-ribose degradation I